GCF_023008265.1 (pascalaldo/bigg_models_data): Glycine, serine and threonine metabolism
Organism: an organism or community that the file does not name
3 reactions and 2 genes.
The model file names no subsystems; reactions are grouped by the subsystem or pathway that their identifiers have in BiGG, VMH, KEGG or MetaCyc, so a group may be only a fragment of its pathway.

reaction | equation | compartment | EC | gene rule | PMID
SERDA | L-Serine -> 2-aminoprop-2-enoate + H2O + H+ | cytosol | - | CLOINNGCF_023008265_08025 | -
APDH | 2-aminoprop-2-enoate + H2O + H+ -> Ammonium + Pyruvate | cytosol | - | - | -
SERR: Serine racemase | L-Serine <-> D-Serine | cytosol | 5.1.1.10, 5.1.1.18 | CLOINNGCF_023008265_06220 | -